One subsystem of BF_SR_Cellulose (itsamit/BovineGut), a genome-scale metabolic model of an organism or community that the file does not name: 108 reactions and 76 genes.
The model file names no subsystems; reactions are grouped by the subsystem or pathway that their identifiers have in BiGG, VMH, KEGG or MetaCyc, so a group may be only a fragment of its pathway.

reaction | equation | compartment | EC | gene rule | PMID
ATP phosphohydrolase (protein-secreting) | ATP + H2O => ADP + Phosphate + H+ | c0sr | 3.6.1.15, 3.6.1.3, 3.6.1.5 | fig|6666666.1104745.peg.2037 | -
guanosine 3 5 bisdiphosphate 3 diphosphohydrolase | Guanosine 3',5'-bis(diphosphate) + H2O => PPi + GDP | c0sr | 3.1.7.2 | fig|6666666.1104745.peg.2283 | -
ATP:AMP phosphotransferase | ATP + AMP + H+ <=> 2 ADP | c0sr | 2.7.4.3 | fig|6666666.1104745.peg.1660 | -
2'-Deoxyguanosine 5'-monophosphate phosphohydrolase | dGMP + H2O => Deoxyguanosine + Phosphate | c0sr | 3.1.3.5 | fig|6666666.1104745.peg.1240 | -
Deoxyguanosine:orthophosphate ribosyltransferase | Phosphate + Deoxyguanosine <=> Guanine + deoxyribose-1-phosphate | c0sr | 2.4.2.1, 2.4.2.4 | fig|6666666.1104745.peg.1167 | -
guanosine phosphate alpha D ribosyltransferase | Phosphate + Guanosine <=> Guanine + Ribose 1-phosphate | c0sr | 2.4.2.1, 2.4.2.15 | fig|6666666.1104745.peg.1167 | -
GMP diphosphate 5 phospho alpha D ribosyltransferase | PRPP + Guanine => PPi + H+ + GMP | c0sr | 2.4.2.22, 2.4.2.7, 2.4.2.8 | fig|6666666.1104745.peg.1193 | -
Guanosine 5'-monophosphate phosphohydrolase | GMP + H2O => Phosphate + Guanosine | c0sr | 3.1.3.5 | fig|6666666.1104745.peg.1240 | -
ATP GMP phosphotransferase | ATP + H+ + GMP <=> ADP + GDP | c0sr | 2.7.4.8 | fig|6666666.1104745.peg.632 or fig|6666666.1104745.peg.632 | -
inosine phosphate alpha D ribosyltransferase | Inosine + Phosphate <=> Ribose 1-phosphate + HYXN | c0sr | 2.4.2.1, 2.4.2.15 | fig|6666666.1104745.peg.1167 | -
IMP diphosphate phospho D ribosyltransferase | PRPP + HYXN => IMP + PPi + H+ | c0sr | 2.4.2.8 | fig|6666666.1104745.peg.1193 | -
IMP:L-aspartate ligase (GDP-forming) | GTP + L-Aspartate + IMP => Phosphate + GDP + 2 H+ + Adenylosuccinate | c0sr | 6.3.4.4 | fig|6666666.1104745.peg.1767 | -
N6 1 2 dicarboxyethylAMP AMP lyase fumarate forming | Adenylosuccinate <=> AMP + Fumarate | c0sr | 4.3.2.2 | fig|6666666.1104745.peg.1768 or fig|6666666.1104745.peg.1768 | -
1 5 Phosphoribosyl 5 amino 4 N succinocarboxamide imidazole AMP lyase | SAICAR <=> H+ + Fumarate + AICAR | c0sr | 4.3.2.2 | fig|6666666.1104745.peg.1768 or fig|6666666.1104745.peg.1768 | -
10 Formyltetrahydrofolate 5 phosphoribosyl 5 amino 4 imidazolecarboxamide formyltransferase | 10-Formyltetrahydrofolate + AICAR <=> Tetrahydrofolate + FAICAR | c0sr | 2.1.2.3 | (fig|6666666.1104745.peg.1618 or fig|6666666.1104745.peg.1963) and (fig|6666666.1104745.peg.1618) | -
10 Formyltetrahydrofolate 5 phosphoribosylglycinamide formyltransferase | 10-Formyltetrahydrofolate + GAR <=> H+ + Tetrahydrofolate + N-Formyl-GAR | c0sr | 2.1.2.2 | fig|6666666.1104745.peg.1619 or fig|6666666.1104745.peg.1619 | -
5 Phosphoribosylformylglycinamide L glutamine amido ligase ADP forming | H2O + ATP + L-Glutamine + N-Formyl-GAR => ADP + Phosphate + L-Glutamate + H+ + 5'-Phosphoribosylformylglycinamidine | c0sr | 6.3.5.3 | (fig|6666666.1104745.peg.883) and (fig|6666666.1104745.peg.883) and unknown gene | -
2 Formamido N1 5 phosphoribosylacetamidine cyclo ligase ADP forming | 5'-Phosphoribosylformylglycinamidine + ATP <=> AIR + ADP + Phosphate + H+ | c0sr | 6.3.3.1 | fig|6666666.1104745.peg.1620 or fig|6666666.1104745.peg.1620 | -
1-(5-Phospho-D-ribosyl)-5-amino-4-imidazolecarboxylate carboxy-lyase | H+ + 5'-Phosphoribosyl-4-carboxy-5-aminoimidazole <=> CO2 + AIR | c0sr | 4.1.1.21 | - | -
IMP 1,2-hydrolase (decyclizing) | H2O + IMP <=> FAICAR | c0sr | 2.1.2.3, 3.5.4.10 | (fig|6666666.1104745.peg.1618 or fig|6666666.1104745.peg.1963) and (fig|6666666.1104745.peg.1618) | -
Inosine 5'-monophosphate phosphohydrolase | H2O + IMP => Phosphate + Inosine | c0sr | 3.1.3.5, 3.1.3.99 | fig|6666666.1104745.peg.1240 | -
IMP:NAD+ oxidoreductase | H2O + NAD + IMP <=> NADH + H+ + XMP | c0sr | 1.1.1.205 | fig|6666666.1104745.peg.976 | -
Xanthosine 5'-phosphate phosphohydrolase | H2O + XMP => Phosphate + Xanthosine | c0sr | 3.1.3.5 | fig|6666666.1104745.peg.1240 | -
Xanthosine:orthophosphate ribosyltransferase | Phosphate + Xanthosine <=> XAN + Ribose 1-phosphate | c0sr | 2.4.2.-, 2.4.2.1 | fig|6666666.1104745.peg.1167 | -
XMP:pyrophosphate phosphoribosyltransferase | PRPP + XAN => XMP + PPi + H+ | c0sr | 2.4.2.22, 2.4.2.8 | fig|6666666.1104745.peg.1193 or fig|6666666.1104745.peg.2648 | -
Adenosine phosphate alpha D ribosyltransferase | Phosphate + Adenosine <=> Adenine + Ribose 1-phosphate | c0sr | 2.4.2.1 | fig|6666666.1104745.peg.1167 | -
Adenosine ribohydrolase | Adenosine + H2O <=> D-Ribose + Adenine | c0sr | 3.2.2.1, 3.2.2.7, 3.2.2.8 | fig|6666666.1104745.peg.2536 | -
AMP diphosphate phospho D ribosyltransferase | PRPP + Adenine => PPi + AMP + H+ | c0sr | 2.4.2.7, 2.4.2.8 | fig|6666666.1104745.peg.2538 | -
Deoxyadenosine:orthophosphate ribosyltransferase | Deoxyadenosine + Phosphate <=> Adenine + deoxyribose-1-phosphate | c0sr | 2.4.2.1 | fig|6666666.1104745.peg.1167 | -
Deoxyinosine:orthophosphate ribosyltransferase | Deoxyinosine + Phosphate <=> HYXN + deoxyribose-1-phosphate | c0sr | 2.4.2.1, 2.4.2.4 | fig|6666666.1104745.peg.1167 | -
urate 3 ribonucleoside phosphate D ribosyltransferase | Urate-3-ribonucleoside + Phosphate <=> Urate + Ribose 1-phosphate | c0sr | 2.4.2.16 | fig|6666666.1104745.peg.2584 | -
2 Deoxyguanosine 5 triphosphate oxydized thioredoxin 2 oxidoreductase | GTP + trdrd => dGTP + H2O + trdox | c0sr | 1.17.4.2 | fig|6666666.1104745.peg.2367 or fig|6666666.1104745.peg.2579 | -
ATP dGDP phosphotransferase | ATP + dGDP <=> ADP + dGTP | c0sr | 2.7.4.6 | fig|6666666.1104745.peg.2460 | -
5 phosphoribosylamine diphosphate phospho alpha D ribosyltransferase glutamate amidating | H2O + L-Glutamine + PRPP => 5-Phosphoribosylamine + PPi + L-Glutamate + H+ | c0sr | 2.4.2.14 | fig|6666666.1104745.peg.1621 or fig|6666666.1104745.peg.1242 | -
5-Phospho-D-ribosylamine:glycine ligase (ADP-forming) | ATP + Glycine + 5-Phosphoribosylamine => ADP + Phosphate + H+ + GAR | c0sr | 6.3.4.13 | fig|6666666.1104745.peg.1617 | -
ATP GDP phosphotransferase | ATP + GDP <=> ADP + GTP | c0sr | 2.7.4.6 | fig|6666666.1104745.peg.2460 | -
Adenosine 5'-monophosphate phosphohydrolase | H2O + AMP => Phosphate + Adenosine | c0sr | 3.1.3.5 | fig|6666666.1104745.peg.1240 | -
ATP:adenosine 5'-phosphotransferase | ATP + Adenosine <=> ADP + AMP + H+ | c0sr | 2.7.1.20, 2.7.1.74 | fig|6666666.1104745.peg.914 | -
ATP:(d)GMP phosphotransferase | ATP + H+ + dGMP <=> dGDP + ADP | c0sr | 2.7.4.12, 2.7.4.8 | fig|6666666.1104745.peg.632 or fig|6666666.1104745.peg.632 | -
1 5 Phosphoribosyl 5 amino 4 carboxyimidazole L aspartate ligase ADP forming | 5'-Phosphoribosyl-4-carboxy-5-aminoimidazole + ATP + L-Aspartate => SAICAR + ADP + Phosphate + H+ | c0sr | 6.3.2.6 | fig|6666666.1104745.peg.1623 or fig|6666666.1104745.peg.1620 | -
ATP IDP phosphotransferase | ATP + IDP <=> ADP + ITP | c0sr | 2.7.4.6 | fig|6666666.1104745.peg.2460 | -
ADPribose ribophosphohydrolase | ADPribose + H2O => AMP + 2 H+ + ribose-5-phosphate | c0sr | 3.6.1.-, 3.6.1.13, 3.6.1.21 | fig|6666666.1104745.peg.423 | -
Ureidoglycine aminohydrolase | Ureidoglycine + H2O <=> Ureidoglycolate + NH3 | c0sr | 3.5.3.-, 3.5.3.26 | fig|6666666.1104745.peg.690 | -
ATP:sulfate adenylyltransferase | ATP + Sulfate <=> PPi + APS | c0sr | 2.7.7.4 | fig|6666666.1104745.peg.1298 or fig|6666666.1104745.peg.1297 or fig|6666666.1104745.peg.174 | -
ATP:adenylylsulfate 3'-phosphotransferase | ATP + APS <=> 3-phosphoadenylylsulfate + ADP + H+ | c0sr | 2.7.1.25 | fig|6666666.1104745.peg.1297 | -
ATP GTP 3 diphosphotransferase | ATP + GTP <=> Guanosine 5'-triphosphate,3'-diphosphate + AMP + 2 H+ | c0sr | 2.7.6.5 | fig|6666666.1104745.peg.2283 | -
Urea amidohydrolase | H2O + 2 H+ + Urea => CO2 + 2 NH3 | c0sr | 3.5.1.5 | fig|6666666.1104745.peg.689 | -
ATP dAMP phosphotransferase | dAMP + ATP + H+ <=> ADP + dADP | c0sr | 2.7.4.11, 2.7.4.3 | fig|6666666.1104745.peg.1660 | -
ATP dADP phosphotransferase | ATP + dADP <=> ADP + dATP | c0sr | 2.7.4.6 | fig|6666666.1104745.peg.2460 | -
2'-Deoxyadenosine 5'-monophosphate phosphohydrolase | H2O + dAMP => Phosphate + Deoxyadenosine | c0sr | 3.1.3.5 | fig|6666666.1104745.peg.1240 | -
5-Hydroxyisourate amidohydrolase | H2O + 5-Hydroxyisourate => H+ + 5-Hydroxy-2-oxo-4-ureido-2,5-dihydro-1H-imidazole-5-carboxylate | c0sr | 3.5.2.17 | fig|6666666.1104745.peg.2841 | -
rxn04457 | 5-Hydroxy-2-oxo-4-ureido-2,5-dihydro-1H-imidazole-5-carboxylate => (R)-Allantoin + CO2 | c0sr | - | unknown gene | -
2 Deoxyadenosine 5 triphosphate oxydized thioredoxin 2 oxidoreductase | ATP + trdrd => H2O + dATP + trdox | c0sr | 1.17.4.2 | fig|6666666.1104745.peg.2367 or fig|6666666.1104745.peg.2579 | -
rxn03323 | 5-Ureido-4-imidazole carboxylate + H2O + 2 H+ <=> 5-Amino-4-imidazole carboxylate + CO2 + NH3 | c0sr | 3.5.3.- | fig|6666666.1104745.peg.690 | -
guanosine 3 5 bisdiphosphate 3 diphosphohydrolase | Guanosine 3',5'-bis(diphosphate) + H2O => GDP + PPi | c0bf | 3.1.7.2 | fig|6666666.1032887.peg.1782 | -
ATP:AMP phosphotransferase | ATP + AMP + H+ <=> 2 ADP | c0bf | 2.7.4.3 | fig|6666666.1032887.peg.2638 | -
2'-Deoxyguanosine 5'-monophosphate phosphohydrolase | dGMP + H2O => Deoxyguanosine + Phosphate | c0bf | 3.1.3.5 | fig|6666666.1032887.peg.3974 or fig|6666666.1032887.peg.3433 | -
Deoxyguanosine:orthophosphate ribosyltransferase | Phosphate + Deoxyguanosine <=> Guanine + deoxyribose-1-phosphate | c0bf | 2.4.2.1, 2.4.2.4 | fig|6666666.1032887.peg.4025 or fig|6666666.1032887.peg.1067 | -
guanosine phosphate alpha D ribosyltransferase | Phosphate + Guanosine <=> Guanine + Ribose 1-phosphate | c0bf | 2.4.2.1, 2.4.2.15 | fig|6666666.1032887.peg.4025 or fig|6666666.1032887.peg.1067 | -
GMP diphosphate 5 phospho alpha D ribosyltransferase | PRPP + Guanine => PPi + H+ + GMP | c0bf | 2.4.2.22, 2.4.2.7, 2.4.2.8 | fig|6666666.1032887.peg.2874 | -
Guanosine 5'-monophosphate phosphohydrolase | GMP + H2O => Phosphate + Guanosine | c0bf | 3.1.3.5 | fig|6666666.1032887.peg.3433 or fig|6666666.1032887.peg.3974 | -
Guanosine ribohydrolase | H2O + Guanosine <=> D-Ribose + Guanine | c0bf | 3.2.2.1, 3.2.2.8 | fig|6666666.1032887.peg.1475 | -
Adenosine ribohydrolase | Adenosine + H2O <=> D-Ribose + Adenine | c0bf | 3.2.2.1, 3.2.2.7, 3.2.2.8 | fig|6666666.1032887.peg.1475 | -
Xanthosine ribohydrolase | H2O + Xanthosine <=> XAN + D-Ribose | c0bf | 3.2.2.1, 3.2.2.8 | fig|6666666.1032887.peg.1475 | -
Inosine ribohydrolase | H2O + Inosine <=> D-Ribose + HYXN | c0bf | 3.2.2.1, 3.2.2.2, 3.2.2.8 | fig|6666666.1032887.peg.1475 | -
IMP diphosphate phospho D ribosyltransferase | PRPP + HYXN => IMP + PPi + H+ | c0bf | 2.4.2.8 | fig|6666666.1032887.peg.2874 | -
IMP:L-aspartate ligase (GDP-forming) | GTP + L-Aspartate + IMP => Phosphate + GDP + 2 H+ + Adenylosuccinate | c0bf | 6.3.4.4 | fig|6666666.1032887.peg.1525 | -
N6 1 2 dicarboxyethylAMP AMP lyase fumarate forming | Adenylosuccinate <=> AMP + Fumarate | c0bf | 4.3.2.2 | fig|6666666.1032887.peg.1509 or fig|6666666.1032887.peg.1509 | -
1 5 Phosphoribosyl 5 amino 4 N succinocarboxamide imidazole AMP lyase | SAICAR <=> H+ + Fumarate + AICAR | c0bf | 4.3.2.2 | fig|6666666.1032887.peg.1509 or fig|6666666.1032887.peg.1509 | -
10 Formyltetrahydrofolate 5 phosphoribosyl 5 amino 4 imidazolecarboxamide formyltransferase | 10-Formyltetrahydrofolate + AICAR <=> Tetrahydrofolate + FAICAR | c0bf | 2.1.2.3 | (fig|6666666.1032887.peg.2771) and (fig|6666666.1032887.peg.2770) | -
10 Formyltetrahydrofolate 5 phosphoribosylglycinamide formyltransferase | 10-Formyltetrahydrofolate + GAR <=> H+ + Tetrahydrofolate + N-Formyl-GAR | c0bf | 2.1.2.2 | fig|6666666.1032887.peg.3157 or fig|6666666.1032887.peg.3157 | -
5 Phosphoribosylformylglycinamide L glutamine amido ligase ADP forming | H2O + ATP + L-Glutamine + N-Formyl-GAR => ADP + Phosphate + L-Glutamate + H+ + 5'-Phosphoribosylformylglycinamidine | c0bf | 6.3.5.3 | unknown gene and (fig|6666666.1032887.peg.3177) and (fig|6666666.1032887.peg.3177) | -
2 Formamido N1 5 phosphoribosylacetamidine cyclo ligase ADP forming | 5'-Phosphoribosylformylglycinamidine + ATP <=> AIR + ADP + Phosphate + H+ | c0bf | 6.3.3.1 | fig|6666666.1032887.peg.3156 or fig|6666666.1032887.peg.3156 | -
1-(5-Phospho-D-ribosyl)-5-amino-4-imidazolecarboxylate carboxy-lyase | H+ + 5'-Phosphoribosyl-4-carboxy-5-aminoimidazole <=> CO2 + AIR | c0bf | 4.1.1.21 | - | -
IMP 1,2-hydrolase (decyclizing) | H2O + IMP <=> FAICAR | c0bf | 2.1.2.3, 3.5.4.10 | (fig|6666666.1032887.peg.2770) and (fig|6666666.1032887.peg.2771) | -
Inosine 5'-monophosphate phosphohydrolase | H2O + IMP => Phosphate + Inosine | c0bf | 3.1.3.5, 3.1.3.99 | fig|6666666.1032887.peg.3974 or fig|6666666.1032887.peg.3433 | -
inosine phosphate alpha D ribosyltransferase | Phosphate + Inosine <=> Ribose 1-phosphate + HYXN | c0bf | 2.4.2.1, 2.4.2.15 | fig|6666666.1032887.peg.1067 or fig|6666666.1032887.peg.4025 | -
Deoxyinosine:orthophosphate ribosyltransferase | Deoxyinosine + Phosphate <=> HYXN + deoxyribose-1-phosphate | c0bf | 2.4.2.1, 2.4.2.4 | fig|6666666.1032887.peg.1067 or fig|6666666.1032887.peg.4025 | -
Deoxyadenosine:orthophosphate ribosyltransferase | Deoxyadenosine + Phosphate <=> deoxyribose-1-phosphate + Adenine | c0bf | 2.4.2.1 | fig|6666666.1032887.peg.4025 or fig|6666666.1032887.peg.1067 | -
AMP diphosphate phospho D ribosyltransferase | PRPP + Adenine => PPi + AMP + H+ | c0bf | 2.4.2.7, 2.4.2.8 | fig|6666666.1032887.peg.1783 | -
Adenosine phosphate alpha D ribosyltransferase | Phosphate + Adenosine <=> Adenine + Ribose 1-phosphate | c0bf | 2.4.2.1 | fig|6666666.1032887.peg.4025 or fig|6666666.1032887.peg.1067 | -
Xanthosine:orthophosphate ribosyltransferase | Phosphate + Xanthosine <=> XAN + Ribose 1-phosphate | c0bf | 2.4.2.-, 2.4.2.1 | fig|6666666.1032887.peg.1067 or fig|6666666.1032887.peg.4025 | -
XMP:pyrophosphate phosphoribosyltransferase | PRPP + XAN => PPi + H+ + XMP | c0bf | 2.4.2.22, 2.4.2.8 | fig|6666666.1032887.peg.2874 or fig|6666666.1032887.peg.1774 | -
Xanthosine-5'-phosphate:L-glutamine amido-ligase (AMP-forming) | XMP + H2O + ATP + L-Glutamine => PPi + AMP + L-Glutamate + 3 H+ + GMP | c0bf | 6.3.5.2 | fig|6666666.1032887.peg.2768 | -
ATP GMP phosphotransferase | ATP + H+ + GMP <=> ADP + GDP | c0bf | 2.7.4.8 | fig|6666666.1032887.peg.1291 or fig|6666666.1032887.peg.1291 | -
Xanthosine 5'-phosphate phosphohydrolase | H2O + XMP => Phosphate + Xanthosine | c0bf | 3.1.3.5 | fig|6666666.1032887.peg.3433 or fig|6666666.1032887.peg.3974 | -
IMP:NAD+ oxidoreductase | H2O + NAD + IMP <=> NADH + H+ + XMP | c0bf | 1.1.1.205 | fig|6666666.1032887.peg.3872 | -
2 Deoxyguanosine 5 triphosphate oxydized thioredoxin 2 oxidoreductase | GTP + trdrd => dGTP + H2O + trdox | c0bf | 1.17.4.2 | fig|6666666.1032887.peg.3230 or fig|6666666.1032887.peg.2443 or fig|6666666.1032887.peg.3231 | -
5 phosphoribosylamine diphosphate phospho alpha D ribosyltransferase glutamate amidating | H2O + L-Glutamine + PRPP => 5-Phosphoribosylamine + PPi + L-Glutamate + H+ | c0bf | 2.4.2.14 | fig|6666666.1032887.peg.3912 or fig|6666666.1032887.peg.2703 or fig|6666666.1032887.peg.3305 | -
5-Phospho-D-ribosylamine:glycine ligase (ADP-forming) | ATP + Glycine + 5-Phosphoribosylamine => ADP + Phosphate + H+ + GAR | c0bf | 6.3.4.13 | fig|6666666.1032887.peg.3158 | -
Adenosine 5'-monophosphate phosphohydrolase | H2O + AMP => Phosphate + Adenosine | c0bf | 3.1.3.5 | fig|6666666.1032887.peg.3433 or fig|6666666.1032887.peg.3974 | -
ATP:adenosine 5'-phosphotransferase | ATP + Adenosine <=> ADP + AMP + H+ | c0bf | 2.7.1.20, 2.7.1.74 | fig|6666666.1032887.peg.425 | -
ATP:(d)GMP phosphotransferase | ATP + H+ + dGMP <=> dGDP + ADP | c0bf | 2.7.4.12, 2.7.4.8 | fig|6666666.1032887.peg.1291 or fig|6666666.1032887.peg.1291 | -
1 5 Phosphoribosyl 5 amino 4 carboxyimidazole L aspartate ligase ADP forming | 5'-Phosphoribosyl-4-carboxy-5-aminoimidazole + ATP + L-Aspartate => SAICAR + ADP + Phosphate + H+ | c0bf | 6.3.2.6 | fig|6666666.1032887.peg.2700 or fig|6666666.1032887.peg.3156 | -
ADPribose ribophosphohydrolase | ADPribose + H2O => AMP + 2 H+ + ribose-5-phosphate | c0bf | 3.6.1.-, 3.6.1.13, 3.6.1.21 | fig|6666666.1032887.peg.993 or fig|6666666.1032887.peg.325 or fig|6666666.1032887.peg.3462 or fig|6666666.1032887.peg.1650 or fig|6666666.1032887.peg.3262 | -
Ureidoglycine aminohydrolase | Ureidoglycine + H2O <=> Ureidoglycolate + NH3 | c0bf | 3.5.3.-, 3.5.3.26 | fig|6666666.1032887.peg.874 | -
ATP:sulfate adenylyltransferase | Sulfate + ATP <=> APS + PPi | c0bf | 2.7.7.4 | fig|6666666.1032887.peg.1394 | -
ATP GTP 3 diphosphotransferase | ATP + GTP <=> Guanosine 5'-triphosphate,3'-diphosphate + AMP + 2 H+ | c0bf | 2.7.6.5 | fig|6666666.1032887.peg.1782 or fig|6666666.1032887.peg.4071 or fig|6666666.1032887.peg.2614 | -
Urea amidohydrolase | H2O + 2 H+ + Urea => CO2 + 2 NH3 | c0bf | 3.5.1.5 | fig|6666666.1032887.peg.875 | -
ATP dAMP phosphotransferase | dAMP + ATP + H+ <=> ADP + dADP | c0bf | 2.7.4.11, 2.7.4.3 | fig|6666666.1032887.peg.2638 | -
2',3'-Cyclic AMP 3'-nucleotidohydrolase | 2',3'-Cyclic AMP + H2O => 3'-AMP + H+ | c0bf | 3.1.4.16 | fig|6666666.1032887.peg.1967 | -
2',3'-Cyclic GMP 3'-nucleotidohydrolase | 2',3'-Cyclic GMP + H2O => Gp + H+ | c0bf | 3.1.4.16 | fig|6666666.1032887.peg.1967 | -
2'-Deoxyadenosine 5'-monophosphate phosphohydrolase | H2O + dAMP => Phosphate + Deoxyadenosine | c0bf | 3.1.3.5 | fig|6666666.1032887.peg.3433 or fig|6666666.1032887.peg.3974 | -
ATP:carbamate phosphotransferase | ATP + CO2 + NH3 <=> ADP + 2 H+ + Carbamoylphosphate | c0bf | 2.7.2.2 | fig|6666666.1032887.peg.2997 | -
5-Hydroxyisourate amidohydrolase | H2O + 5-Hydroxyisourate => H+ + 5-Hydroxy-2-oxo-4-ureido-2,5-dihydro-1H-imidazole-5-carboxylate | c0bf | 3.5.2.17 | fig|6666666.1032887.peg.3120 | -
rxn04457 | 5-Hydroxy-2-oxo-4-ureido-2,5-dihydro-1H-imidazole-5-carboxylate => (R)-Allantoin + CO2 | c0bf | - | unknown gene | -
2 Deoxyadenosine 5 triphosphate oxydized thioredoxin 2 oxidoreductase | ATP + trdrd => H2O + dATP + trdox | c0bf | 1.17.4.2 | fig|6666666.1032887.peg.2443 or fig|6666666.1032887.peg.3230 or fig|6666666.1032887.peg.3231 | -
rxn03323 | 5-Ureido-4-imidazole carboxylate + H2O + 2 H+ <=> 5-Amino-4-imidazole carboxylate + CO2 + NH3 | c0bf | 3.5.3.- | fig|6666666.1032887.peg.874 | -

Genes: fig|6666666.1104745.peg.1193, fig|6666666.1104745.peg.2037, fig|6666666.1104745.peg.1167, fig|6666666.1104745.peg.1768, fig|6666666.1104745.peg.1297, fig|6666666.1104745.peg.2283, fig|6666666.1104745.peg.1660, fig|6666666.1104745.peg.1240, fig|6666666.1104745.peg.2367, fig|6666666.1104745.peg.2579, fig|6666666.1104745.peg.2536, fig|6666666.1104745.peg.2538, fig|6666666.1104745.peg.1621, fig|6666666.1104745.peg.1242, fig|6666666.1104745.peg.2460, fig|6666666.1104745.peg.1767, fig|6666666.1104745.peg.632, fig|6666666.1104745.peg.1623, fig|6666666.1104745.peg.1620, fig|6666666.1104745.peg.2648, fig|6666666.1104745.peg.1618, fig|6666666.1104745.peg.1963, fig|6666666.1104745.peg.423, fig|6666666.1104745.peg.690, fig|6666666.1104745.peg.1617, fig|6666666.1104745.peg.2584, fig|6666666.1104745.peg.1298, fig|6666666.1104745.peg.174, fig|6666666.1104745.peg.689, fig|6666666.1104745.peg.976, fig|6666666.1104745.peg.883, fig|6666666.1104745.peg.914, fig|6666666.1104745.peg.2841, fig|6666666.1104745.peg.1619, fig|6666666.1032887.peg.2874, fig|6666666.1032887.peg.1067, fig|6666666.1032887.peg.4025, fig|6666666.1032887.peg.1509, fig|6666666.1032887.peg.1782, fig|6666666.1032887.peg.2638, fig|6666666.1032887.peg.3433, fig|6666666.1032887.peg.3974, fig|6666666.1032887.peg.2768, fig|6666666.1032887.peg.3230, fig|6666666.1032887.peg.2443, fig|6666666.1032887.peg.3231, fig|6666666.1032887.peg.1475, fig|6666666.1032887.peg.1783, fig|6666666.1032887.peg.3912, fig|6666666.1032887.peg.2703, fig|6666666.1032887.peg.3305, fig|6666666.1032887.peg.1525, fig|6666666.1032887.peg.1291, fig|6666666.1032887.peg.2700, fig|6666666.1032887.peg.3156, fig|6666666.1032887.peg.1774, fig|6666666.1032887.peg.2770, fig|6666666.1032887.peg.2771, fig|6666666.1032887.peg.993, fig|6666666.1032887.peg.325, fig|6666666.1032887.peg.3462, fig|6666666.1032887.peg.1650, fig|6666666.1032887.peg.3262, fig|6666666.1032887.peg.874, fig|6666666.1032887.peg.3158, fig|6666666.1032887.peg.1394, fig|6666666.1032887.peg.4071, fig|6666666.1032887.peg.2614, fig|6666666.1032887.peg.875, fig|6666666.1032887.peg.1967, fig|6666666.1032887.peg.3872, fig|6666666.1032887.peg.3177, fig|6666666.1032887.peg.425, fig|6666666.1032887.peg.2997, fig|6666666.1032887.peg.3120, fig|6666666.1032887.peg.3157

Subsystem: Purine metabolism